Pathway: Alanine, aspartate and glutamate metabolism - Mycobacterium canettii CIPT 140070010
KEGG pathway mcx00250
Organism: Mycobacterium canettii CIPT 140070010 (Prokaryotes > Bacteria > Actinomycetota > Mycobacterium)
The steps and any description are KEGG's general ones. This genome's genes are matched to them by orthology.
Class: Metabolism > Amino acid metabolism

GABA (gamma-Aminobutyrate) shunt (module M00027, complete in this genome):
(1) L-Glutamate => 4-Aminobutanoate. L-Glutamate <=> 4-Aminobutanoate + CO2 (R00261, EC 4.1.1.15). Catalysed by glutamate decarboxylase: gadB (BN42_50108).
(2) 4-Aminobutanoate <=> Succinate semialdehyde. 4-Aminobutanoate + 2-Oxoglutarate <=> Succinate semialdehyde + L-Glutamate (R01648, EC 2.6.1.19). Catalysed by 4-aminobutyrate aminotransferase / (S)-3-amino-2-methylpropionate transaminase / 5-aminovalerate transaminase: gabT (BN42_40571).
(3) Succinate semialdehyde => Succinate. Succinate semialdehyde + NAD+ + H2O <=> Succinate + NADH + H+ (R00713, EC 1.2.1.16). Catalysed by succinate-semialdehyde dehydrogenase / glutarate-semialdehyde dehydrogenase: gabD (BN42_10279), gabD (BN42_21664). Alternatively: Succinate semialdehyde + NADP+ + H2O <=> Succinate + NADPH + H+ (R00714, EC 1.2.1.16, 1.2.1.79). Catalysed by succinate-semialdehyde dehydrogenase / glutarate-semialdehyde dehydrogenase: gabD.

Further reactions:
- L-Glutamate <=> Ammonia + 2-Oxoglutarate. L-Glutamate + NAD+ + H2O <=> 2-Oxoglutarate + Ammonia + NADH + H+ (R00243, EC 1.4.1.2). Catalysed by glutamate dehydrogenase: gdh (BN42_40426).
- L-Glutamate <=> Ammonia + 2-Oxoglutarate. L-Glutamate + NADP+ + H2O <=> 2-Oxoglutarate + Ammonia + NADPH + H+ (R00248, EC 1.4.1.13). Catalysed by glutamate synthase (NADPH) large chain: gltB (BN42_90393); glutamate synthase (NADPH) small chain: gltD (BN42_90392).
- L-Glutamine + 2-Oxoglutarate => L-Glutamate. 2 L-Glutamate + NADP+ <=> L-Glutamine + 2-Oxoglutarate + NADPH + H+ (R00114, EC 1.4.1.13). Catalysed by glutamate synthase (NADPH) large chain: gltB; glutamate synthase (NADPH) small chain: gltD.
- L-Glutamate => L-Glutamine. ATP + L-Glutamate + Ammonia <=> ADP + Orthophosphate + L-Glutamine (R00253, EC 6.3.1.2). Catalysed by glutamine synthetase: glnA (BN42_30145), glnA (BN42_40140), glnA (BN42_40142), glnA (BN42_40853).
- L-Glutamine => Ammonia + L-Glutamate. L-Glutamine + H2O <=> L-Glutamate + Ammonia (R00256, EC 3.5.1.2, 6.3.5.5). Catalysed by carbamoyl-phosphate synthase large subunit: carB (BN42_21298); carbamoyl-phosphate synthase small subunit: carA (BN42_21297); phosphoribosylformylglycinamidine synthase subunit PurQ / glutaminase: purQ (BN42_20550).
- L-Glutamine => Carbamoyl phosphate. 2 ATP + L-Glutamine + HCO3- + H2O <=> 2 ADP + Orthophosphate + L-Glutamate + Carbamoyl phosphate (R00575, EC 6.3.5.5). Catalysed by carbamoyl-phosphate synthase large subunit: carB; carbamoyl-phosphate synthase small subunit: carA.
- L-Glutamine => D-Glucosamine 6-phosphate. L-Glutamine + D-Fructose 6-phosphate <=> L-Glutamate + D-Glucosamine 6-phosphate (R00768, EC 2.6.1.16). Catalysed by glutamine---fructose-6-phosphate transaminase (isomerizing): glmS (BN42_50113).
- L-Glutamine => 5-Phosphoribosylamine. 5-Phosphoribosylamine + Diphosphate + L-Glutamate <=> L-Glutamine + 5-Phospho-alpha-D-ribose 1-diphosphate + H2O (R01072, EC 2.4.2.14). Catalysed by amidophosphoribosyltransferase: purF (BN42_20569).
- (S)-1-Pyrroline-5-carboxylate <=> L-Glutamate. (S)-1-Pyrroline-5-carboxylate + NAD+ + 2 H2O <=> L-Glutamate + NADH + H+ (R00707, EC 1.2.1.88). Catalysed by 1-pyrroline-5-carboxylate dehydrogenase: rocA (BN42_21053).
- (S)-1-Pyrroline-5-carboxylate <=> L-Glutamate. (S)-1-Pyrroline-5-carboxylate + NADP+ + 2 H2O <=> L-Glutamate + NADPH + H+ (R00708, EC 1.2.1.88). Catalysed by 1-pyrroline-5-carboxylate dehydrogenase: rocA.
- L-Alanine <=> Pyruvate. L-Alanine + 2-Oxoglutarate <=> Pyruvate + L-Glutamate (R00258, EC 2.6.1.2). Catalysed by alanine-synthesizing transaminase: BN42_20066.
- Pyruvate => L-Alanine. L-Alanine + NAD+ + H2O <=> Pyruvate + Ammonia + NADH + H+ (R00396, EC 1.4.1.1). Catalysed by alanine dehydrogenase: ald (BN42_40760).
- L-Aspartate => Oxaloacetate. L-Aspartate + H2O + Oxygen <=> Oxaloacetate + Ammonia + Hydrogen peroxide (R00357, EC 1.4.3.16). Catalysed by L-aspartate oxidase: nadB (BN42_21517).
- L-Asparagine => L-Aspartate. L-Asparagine + H2O <=> L-Aspartate + Ammonia (R00485, EC 3.5.1.1). Catalysed by L-asparaginase: ansA (BN42_21469).
- L-Aspartate <=> L-Asparagine. ATP + L-Aspartate + L-Glutamine + H2O <=> AMP + Diphosphate + L-Asparagine + L-Glutamate (R00578, EC 6.3.5.4). Catalysed by asparagine synthase (glutamine-hydrolysing): asnB (BN42_40116).
- L-Aspartate => N6-(1,2-Dicarboxyethyl)-AMP. GTP + IMP + L-Aspartate <=> GDP + Orthophosphate + N6-(1,2-Dicarboxyethyl)-AMP (R01135, EC 6.3.4.4). Catalysed by adenylosuccinate synthase: purA (BN42_20082).
- N6-(1,2-Dicarboxyethyl)-AMP => Fumarate. N6-(1,2-Dicarboxyethyl)-AMP <=> Fumarate + AMP (R01083, EC 4.3.2.2). Catalysed by adenylosuccinate lyase: BN42_20536.
- L-Aspartate => N-Carbamoyl-L-aspartate. Carbamoyl phosphate + L-Aspartate <=> Orthophosphate + N-Carbamoyl-L-aspartate (R01397, EC 2.1.3.2). Catalysed by aspartate carbamoyltransferase catalytic subunit: pyrB (BN42_21294).
- L-Aspartate => N-(L-Arginino)succinate. ATP + L-Citrulline + L-Aspartate <=> AMP + Diphosphate + N-(L-Arginino)succinate (R01954, EC 6.3.4.5). Catalysed by argininosuccinate synthase: argG (BN42_21586).
- N-(L-Arginino)succinate => Fumarate. N-(L-Arginino)succinate <=> Fumarate + L-Arginine (R01086, EC 4.3.2.1). Catalysed by argininosuccinate lyase: argH (BN42_21587).

Modules complete in this genome:
- GABA (gamma-Aminobutyrate) shunt (M00027)
